Butanoate metabolism in Bacillus megaterium NBRC 15308 ATCC 14581
Subsystem of AGORA2 Bacillus megaterium NBRC 15308 ATCC 14581, a genome-scale metabolic model of Bacillus megaterium NBRC 15308 ATCC 14581, version 2.01. It holds 14 reactions and 28 genes.

1. Acetyl-CoA:acetoacetyl-CoA transferase, reversible (ACACCTr), EC 2.8.3.8
   Acetoacetyl-CoA + Acetate <-> Acetoacetate + Acetyl-CoA  (cytosol)
   Genes: (BMT_RS13590 or BMT_RS12850) and BMT_RS12845
   MetaNetX MNXR340

2. (R)-3-Hydroxybutanoate:NAD+ oxidoreductase (BDH), EC 1.1.1.30
   (R)-3-hydroxybutyrate + NAD+ <-> Acetoacetate + H+ + NADH  (cytosol)
   Genes: BMT_RS24610 or BMT_RS25535
   MetaNetX MNXR943

3. acetoin dehydrogenase complex (ACTNDH), EC 2.3.1.190
   (R)-Acetoin + CoA + NAD+ <-> Acetaldehyde + Acetyl-CoA + H+ + NADH  (cytosol)
   Genes: BMT_RS11330 and BMT_RS11335 and BMT_RS11325 and BMT_RS11320
   MetaNetX MNXR9077

4. Acetyl-CoA:butyrate-CoA transferase, reversible (BUTCTr), EC 2.8.3.8
   Acetate + Butanoyl-CoA <-> Acetyl-CoA + Butyrate  (cytosol)
   Genes: (BMT_RS13590 or BMT_RS12850) and BMT_RS12845
   MetaNetX MNXR980

5. Butyrate kinase, reversible (BUTKr), EC 2.7.2.7
   ATP + Butyrate <-> ADP + Butanoyl phosphate  (cytosol)
   Genes: BMT_RS10960
   MetaNetX MNXR6040

6. Phosphate butyryltransferase (EC 2.3.1.19) (PBUTT)
   Butanoyl-CoA + phosphate <-> Butanoyl phosphate + CoA  (cytosol)
   Genes: BMT_RS10950
   MetaNetX MNXR5821

7. acetolactate decarboxylase (ACLDC), EC 4.1.1.5
   (S)-2-Acetolactate + H+ -> (R)-Acetoin + CO2  (cytosol)
   Genes: BMT_RS21835
   MetaNetX MNXR79588

8. R R butanediol dehydrogenase (BTDD_RR), EC 1.1.1.4
   R R 2 3 Butanediol + NAD+ <-> (R)-Acetoin + H+ + NADH  (cytosol)
   Genes: BMT_RS11310
   MetaNetX MNXR79587

9. acyl-CoA dehydrogenase (butanoyl-CoA) (ACOAD1), EC 1.3.8.1
   crotonoyl-CoA(4-) + H+ + NADH <-> Butanoyl-CoA + NAD+  (cytosol)
   Genes: BMT_RS16550 or BMT_RS25660 or BMT_RS19130 or BMT_RS06385 or BMT_RS03830 or BMT_RS06380 or BMT_RS21430 or BMT_RS01210
   MetaNetX MNXR410

10. Hydroxymethylglutaryl-CoA lyase (HMGL), EC 4.1.3.4
   Hydroxymethylglutaryl-CoA -> Acetoacetate + Acetyl-CoA  (cytosol)
   Genes: BMT_RS20930 or BMT_RS11125
   MetaNetX MNXR2984

11. malate decarboxylating oxidoreductase (decarboxylating) (MALDDH), EC 1.1.1.83
   D-Malate + NAD+ -> CO2 + NADH + Pyruvate  (cytosol)
   Genes: BMT_RS23370 and BMT_RS23370
   MetaNetX MNXR3382

12. acetoacetyl-CoA reductase reversible (PHPB2i)
   Acetoacetyl-CoA + H+ + NADPH -> (S)-3-hydroxybutanoyl-CoA(4-) + NADP+  (cytosol)
   Genes: BMT_RS17645 or BMT_RS25635 or BMT_RS06375

13. (S,S)-Butane-2,3-diol:NAD+ oxidoreductase (SBTDOX), EC 1.1.1.76
   (S,S)-2,3-Butanediol + NAD+ <-> (S)-Acetoin + H+ + NADH  (cytosol)
   Genes: BMT_RS11310
   MetaNetX MNXR7182

14. succinate-semialdehyde dehydrogenase (NADP), reversible (SSALyr), EC 1.2.1.16
   H2O + NADP+ + Succinic semialdehyde <-> 2 H+ + NADPH + Succinate  (cytosol)
   Genes: BMT_RS28730
   MetaNetX MNXR4910

Genes: BMT_RS13590, BMT_RS12850, BMT_RS12845, BMT_RS21835, BMT_RS16550, BMT_RS25660, BMT_RS19130, BMT_RS06385, BMT_RS03830, BMT_RS06380, BMT_RS21430, BMT_RS01210, BMT_RS11330, BMT_RS11335, BMT_RS11325, BMT_RS11320, BMT_RS24610, BMT_RS25535, BMT_RS11310, BMT_RS10960, BMT_RS20930, BMT_RS11125, BMT_RS23370, BMT_RS10950, BMT_RS17645, BMT_RS25635, BMT_RS06375, BMT_RS28730